Cysteine and methionine metabolism - Wolbachia endosymbiont of Drosophila simulans wHa
KEGG pathway wen00270
Organism: Wolbachia endosymbiont of Drosophila simulans wHa (Prokaryotes > Bacteria > Alphaproteobacteria > Wolbachia)
Derived from the reference map by orthology, which does not show that the pathway is active here.
Class: Metabolism > Amino acid metabolism

[Reactions]
- L-Methionine => S-Adenosyl-L-methionine. Orthophosphate + Diphosphate + S-Adenosyl-L-methionine <=> ATP + L-Methionine + H2O (R00177, EC 2.5.1.6). Catalysed by S-adenosylmethionine synthetase: wHa_00560.
- L-Aspartate => 4-Phospho-L-aspartate. ATP + L-Aspartate <=> ADP + 4-Phospho-L-aspartate (R00480, EC 2.7.2.4). Catalysed by aspartate kinase: lysC (wHa_08020).
- 4-Phospho-L-aspartate => L-Aspartate 4-semialdehyde. L-Aspartate 4-semialdehyde + Orthophosphate + NADP+ <=> 4-Phospho-L-aspartate + NADPH + H+ (R02291, EC 1.2.1.11). Catalysed by aspartate-semialdehyde dehydrogenase: asd (wHa_07970).
- L-Cystathionine => L-Homocysteine. L-Cystathionine + H2O <=> L-Homocysteine + Ammonia + Pyruvate (R01286, EC 4.4.1.13). Catalysed by cysteine-S-conjugate beta-lyase: metC (wHa_07780).
- (S)-2-Aminobutanoate => gamma-L-Glutamyl-L-2-aminobutyrate. ATP + L-Glutamate + (S)-2-Aminobutanoate <=> ADP + Orthophosphate + gamma-L-Glutamyl-L-2-aminobutyrate (R10993, EC 6.3.2.2). Catalysed by glutamate---cysteine ligase: wHa_09910.
- gamma-L-Glutamyl-L-2-aminobutyrate => Ophthalmate. ATP + gamma-L-Glutamyl-L-2-aminobutyrate + Glycine <=> ADP + Orthophosphate + Ophthalmate (R10994, EC 6.3.2.3). Catalysed by glutathione synthase: gshB (wHa_05240).
- L-Cysteine <=> Pyruvate. L-Cysteine + H2O <=> Hydrogen sulfide + Pyruvate + Ammonia (R00782, EC 4.4.1.13). Catalysed by cysteine-S-conjugate beta-lyase: metC.
- 3-Sulfino-L-alanine => 3-Sulfinylpyruvate. 3-Sulfino-L-alanine + 2-Oxoglutarate <=> 3-Sulfinylpyruvate + L-Glutamate (R02619, EC 2.6.1.1). Catalysed by aspartate aminotransferase: aspC (wHa_08620).
- L-Cysteine <=> Mercaptopyruvate. L-Cysteine + 2-Oxoglutarate <=> Mercaptopyruvate + Glutamate (R00896, EC 2.6.1.1). Catalysed by aspartate aminotransferase: aspC.
- L-Cysteate <=> 3-Sulfopyruvate. L-Cysteate + 2-Oxoglutarate <=> 3-Sulfopyruvate + L-Glutamate (R02433, EC 2.6.1.1). Catalysed by aspartate aminotransferase: aspC.
- L-Cystine => Thiocysteine. L-Cystine + H2O <=> Pyruvate + Ammonia + Thiocysteine (R02408, EC 4.4.1.13). Catalysed by cysteine-S-conjugate beta-lyase: metC.
- (2R)-3-Sulfolactate <=> 3-Sulfopyruvate. (2R)-3-Sulfolactate + NAD+ <=> 3-Sulfopyruvate + NADH + H+ (R07136, EC 1.1.1.37). Catalysed by malate dehydrogenase: mdh (wHa_09390).
